AGORA2 Enterococcus faecalis TX4244: Glycine, serine, alanine, and threonine metabolism
Organism: Enterococcus faecalis TX4244
13 reactions and 17 genes.

- L-aspartate + ATP → 4-Phospho-L-aspartate + ADP in the cytosol. aspartate kinase, irreversible, encoded by 749494.3.2203.peg.
- L-Aspartate 4-semialdehyde + NADP+ + phosphate ⇌ 4-Phospho-L-aspartate + H+ + NADPH in the cytosol. aspartate-semialdehyde dehydrogenase (EC 1.2.1.11), encoded by 749494.3.1112_2.peg.
- Choline + NAD+ → betaine aldehyde + H+ + NADH in the cytosol. choline dehydrogenase (EC 1.1.1.-, 1.1.1.1), encoded by HMPREF9497_RS10955 or HMPREF9497_RS11865 or WP_002365378.1 or WP_002357501.1 or HMPREF9497_RS08200.
- Hydrogen sulfide + L-serine → L-cysteine + H2O in the cytosol. L-Serine hydro-lyase (adding homocysteine), encoded by HMPREF9497_RS14725.
- S-Aminomethyldihydrolipoylprotein + 5,6,7,8-Tetrahydrofolate → Dihydrolipolprotein + 5,10-Methylenetetrahydrofolate + Ammonium in the cytosol. glycine cleavage complex (EC 2.1.2.10), encoded by (HMPREF9497_RS05035 and unknown gene) or (WP_002357276.1 or HMPREF9497_RS11655).
- Dihydrolipolprotein + NAD+ → H+ + Lipoylprotein + NADH in the cytosol. glycine-cleavage complex (EC 1.8.1.4), encoded by (HMPREF9497_RS05035 and unknown gene) or (HMPREF9497_RS05035 and unknown genes.
- L-serine + 5,6,7,8-Tetrahydrofolate → Glycine + H2O + 5,10-Methylenetetrahydrofolate in the cytosol. glycine hydroxymethyltransferase, encoded by 749494.3.345.peg.
- L-homoserine + NAD+ ⇌ L-Aspartate 4-semialdehyde + H+ + NADH in the cytosol. homoserine dehydrogenase (NADH) (EC 1.1.1.3), encoded by 749494.3.2327.peg.
- L-homoserine + NADP+ ⇌ L-Aspartate 4-semialdehyde + H+ + NADPH in the cytosol. homoserine dehydrogenase (NADPH) (EC 1.1.1.3), encoded by 749494.3.2327.peg.
- ATP + L-homoserine → ADP + H+ + O-phosphonato-L-homoserine(2-) in the cytosol. homoserine kinase (EC 2.7.1.39), encoded by 749494.3.2325_6.peg.
- H2O + O-phosphonato-L-homoserine(2-) → phosphate + L-threonine in the cytosol. Threonine Synthase (EC 4.2.3.1), encoded by 749494.3.2326.peg.
- 3-Phospho-D-glycerate + NAD+ ⇌ 3-phosphonatooxypyruvate(3-) + H+ + NADH in the cytosol. 3-Phospho-D-glycerateNAD+ 2-oxidoreductase (EC 1.1.1.95), encoded by 749494.3.2441.peg.
- Pyruvate + L-serine ⇌ L-alanine + 3-hydroxypyruvate in the cytosol. serine-pyruvate aminotransferase (EC 2.6.1.51), encoded by HMPREF9497_RS03825 and HMPREF9497_RS03825.